1650661.0 (lanl/friendlyNets): ubiquinol-8 biosynthesis (eukaryotic)
Organism: Clostridium phoceensis
3 reactions.
The model file names no subsystems; reactions are grouped by the subsystem or pathway that their identifiers have in BiGG, VMH, KEGG or MetaCyc, so a group may be only a fragment of its pathway.

1. RXN-9277 (rxn25474_c0), EC 1.14.13.-
   NADPH + O2 + H+ + 3-Octaprenyl-4-hydroxybenzoate => 3,4-dihydroxy-5-all-trans-octaprenylbenzoate + H2O + NADP  (cytosol)

2. 3-octaprenyl-4,5-dihydroxybenzoate methyltransferase (rxn22114_c0), EC 2.1.1.114
   S-Adenosyl-L-methionine + 3,4-dihydroxy-5-all-trans-octaprenylbenzoate => S-Adenosyl-homocysteine + H+ + 3-(3,7,11,15,19,23-octamethyltetracosa-2,6,10,14,18,22-hexaenyl) -4-hydroxy-5-methoxy-benzoic acid  (cytosol)

3. RXN-9283 (rxn25479_c0), EC 4.1.1.-
   3-(3,7,11,15,19,23-octamethyltetracosa-2,6,10,14,18,22-hexaenyl) -4-hydroxy-5-methoxy-benzoic acid + H+ => CO2 + 2-Octaprenyl-6-methoxyphenol  (cytosol)